EMBL GEMs Syntrophus gentianae DSM 8423: Transport
Organism: Syntrophus gentianae DSM 8423
42 reactions and 36 genes.
The model file names no subsystems; reactions are grouped by the subsystem or pathway that their identifiers have in BiGG, VMH, KEGG or MetaCyc, so a group may be only a fragment of its pathway.

1. 3  AMP transport inout via proton symport
   3'-AMP [extracellular space] + H+ [extracellular space] <-> H+ [cytosol] + 3'-AMP [cytosol]

2. 3  CMP transport in via proton symport
   3'-cmp [extracellular space] + H+ [extracellular space] <-> H+ [cytosol] + 3'-cmp [cytosol]

3. Guanosine 3  phsophate transport inout via proton symport
   3'-GMP [extracellular space] + H+ [extracellular space] <-> H+ [cytosol] + 3'-GMP [cytosol]

4. 3  UMP transport in via proton symport
   3'-UMP [extracellular space] + H+ [extracellular space] <-> H+ [cytosol] + 3'-UMP [cytosol]

5. 4 aminobenzoate extracellular to cytosol
   4-Aminobenzoate [extracellular space] <-> 4-Aminobenzoate [cytosol]

6. Calcium efflux  via ABC system, EC 3.6.3, 3.6.3.8
   ATP [cytosol] + Calcium [cytosol] + H2O [cytosol] -> ADP [cytosol] + H+ [cytosol] + Phosphate [cytosol] + Calcium [extracellular space]
   Genes: WP_093883028.1

7. Cadminum transport out via antiport
   Cadmium [cytosol] + H+ [extracellular space] + Potassium [extracellular space] -> H+ [cytosol] + Potassium [cytosol] + Cadmium [extracellular space]
   Genes: WP_093884398.1

8. Citrate transport in via Ni complex
   Citrate [extracellular space] + H+ [extracellular space] + Nickel [extracellular space] -> Citrate [cytosol] + H+ [cytosol] + Nickel [cytosol]

9. Cobalt (Co+2) transport via diffusion (extracellular to cytoplasm)
   Co2+ [cytosol] <-> Co2+ [extracellular space]
   Genes: WP_093882665.1

10. Copper export via ATPase, EC 3.6.3.4
   ATP [cytosol] + Cu2+ [cytosol] + H2O [cytosol] -> ADP [cytosol] + H+ [cytosol] + Phosphate [cytosol] + Cu2+ [extracellular space]
   Genes: WP_093884814.1

11. Cys Gly transport in via symport
   Cys-Gly [extracellular space] + H+ [extracellular space] -> Cys-Gly [cytosol] + H+ [cytosol]

12. D-alanine transport via proton symport
   D-Alanine [extracellular space] + H+ [extracellular space] <-> D-Alanine [cytosol] + H+ [cytosol]
   Genes: WP_093882265.1

13. D-serine transport via proton symport
   H+ [extracellular space] + D-Serine [extracellular space] <-> H+ [cytosol] + D-Serine [cytosol]
   Genes: WP_093882265.1

14. Iron (II) transport via ABC system
   ATP [cytosol] + H2O [cytosol] + Fe2+ [extracellular space] -> ADP [cytosol] + Fe2+ [cytosol] + H+ [cytosol] + Phosphate [cytosol]
   Genes: WP_093883706.1 or WP_093884183.1 or WP_093884465.1 or (WP_093882109.1 and WP_093884463.1)

15. Iron (III) transport via ABC system, EC 3.6.3.30
   ATP [cytosol] + H2O [cytosol] + Fe3+ [extracellular space] -> ADP [cytosol] + Fe3+ [cytosol] + H+ [cytosol] + Phosphate [cytosol]
   Genes: WP_093884563.1 and WP_093884564.1 and WP_093884569.1

16. Fumarate reversible transport via symport
   Fumarate [extracellular space] + H+ [extracellular space] <-> Fumarate [cytosol] + H+ [cytosol]
   Genes: WP_093882065.1 or WP_093884034.1

17. D-galacturonate transport via proton symport, reversible
   D-Galacturonate [extracellular space] + H+ [extracellular space] <-> D-Galacturonate [cytosol] + H+ [cytosol]
   Genes: WP_093883203.1

18. D-glucuronate transport via proton symport, reversible
   D-Glucuronate [extracellular space] + H+ [extracellular space] <-> D-Glucuronate [cytosol] + H+ [cytosol]
   Genes: WP_093883203.1

19. L glutamate transport via proton symport  reversible
   L-Glutamate [extracellular space] + H+ [extracellular space] <-> L-Glutamate [cytosol] + H+ [cytosol]
   Genes: WP_093882065.1

20. Na+/glutamate symport
   L-Glutamate [extracellular space] + Sodium [extracellular space] -> L-Glutamate [cytosol] + Sodium [cytosol]
   Genes: WP_093882065.1

21. Potassium ABC transporter, EC 3.6.3.12
   ATP [cytosol] + H2O [cytosol] + Potassium [extracellular space] -> ADP [cytosol] + H+ [cytosol] + Potassium [cytosol] + Phosphate [cytosol]
   Genes: WP_093882441.1 and WP_093882442.1 and WP_093882443.1

22. L lysine transport out via proton antiport reversible
   L-Lysine [cytosol] + H+ [extracellular space] -> H+ [cytosol] + L-Lysine [extracellular space]
   Genes: WP_093884037.1

23. L malate reversible transport via proton symport
   H+ [extracellular space] + L-Malate [extracellular space] <-> H+ [cytosol] + L-Malate [cytosol]
   Genes: WP_093882065.1 or WP_093884034.1

24. Malate transport via diffusion (periplasm to cytosol)
   H+ [periplasm] + L-Malate [periplasm] <-> H+ [cytosol] + L-Malate [cytosol]

25. Na+/malate symporter
   L-Malate [extracellular space] + Sodium [extracellular space] -> L-Malate [periplasm] + Sodium [periplasm]
   Genes: WP_093884034.1

26. MALTHPabc
   ATP [cytosol] + H2O [cytosol] + Maltoheptaose [extracellular space] -> ADP [cytosol] + H+ [cytosol] + Maltoheptaose [cytosol] + Phosphate [cytosol]

27. Magnesium transport in/out via permease (no H+)
   Magnesium [extracellular space] -> Magnesium [cytosol]
   Genes: WP_093882665.1 or WP_093882775.1

28. Manganese transport in via proton symport
   H+ [extracellular space] + Mn2+ [extracellular space] -> H+ [cytosol] + Mn2+ [cytosol]
   Genes: WP_093882776.1

29. Molybdate transport via ABC system, EC 3.6.3.29
   ATP [cytosol] + H2O [cytosol] + Molybdate [extracellular space] -> ADP [cytosol] + H+ [cytosol] + Molybdate [cytosol] + Phosphate [cytosol]
   Genes: WP_093884567.1

30. O-antigen unit (O5) translocase
   H+ [periplasm] + Undecaprenyl diphosphate galactose-rhamnose-mannose-abequose-acetyl [cytosol] -> H+ [cytosol] + Undecaprenyl diphosphate galactose-rhamnose-mannose-abequose-acetyl [periplasm]

31. O-antigen unit (O5) translocase
   Undecaprenyl diphosphate galactose-rhamnose-mannose-abequose-acetyl [periplasm] -> Undecaprenyl diphosphate galactose-rhamnose-mannose-abequose-acetyl [extracellular space]

32. Octadecanoate transport via proton symport
   H+ [periplasm] + Octadecanoate (n-C18:0) [periplasm] -> H+ [cytosol] + Octadecanoate (n-C18:0) [cytosol]
   Genes: WP_093882039.1

33. Octadecenoate transport via proton symport
   H+ [periplasm] + Octadecenoate (n-C18:1) [periplasm] -> H+ [cytosol] + Octadecenoate (n-C18:1) [cytosol]
   Genes: WP_093882039.1

34. Phosphate transport via ABC system, EC 3.6.3.27
   ATP [cytosol] + H2O [cytosol] + Phosphate [extracellular space] -> ADP [cytosol] + H+ [cytosol] + 2 Phosphate [cytosol]
   Genes: WP_093883022.1 or (WP_093883022.1 and WP_093883023.1 and WP_093883024.1 and WP_093883025.1)

35. Phosphate transport in/out via three Na+ symporter
   3 Sodium [extracellular space] + Phosphate [extracellular space] -> 3 Sodium [cytosol] + Phosphate [cytosol]
   Genes: WP_093882987.1

36. Ferredoxin:NAD oxidoreductase ( 2 protons traslocation)
   3 H+ [cytosol] + Nicotinamide adenine dinucleotide [cytosol] + Ferredoxin (reduced form 4:2) [cytosol] -> Nicotinamide adenine dinucleotide - reduced [cytosol] + 2 H+ [extracellular space] + Ferredoxin (oxidized form 4:2) [cytosol]
   Genes: WP_093882502.1 and WP_093882503.1 and WP_093882504.1 and WP_093882505.1 and WP_093882506.1 and WP_093882507.1

37. Sulfur diffusion
   Sulfur [extracellular space] <-> Sulfur [cytosol]
   Genes: none (spontaneous)

38. Tartrate/succinate antiporter
   Succinate [cytosol] + L-tartrate [extracellular space] <-> L-tartrate [cytosol] + Succinate [extracellular space]
   Genes: WP_093884034.1

39. Trehalose transport via PEP:Pyr PTS, EC 2.7.1.69
   Phosphoenolpyruvate [cytosol] + Trehalose [extracellular space] -> Pyruvate [cytosol] + Alpha,alpha'-Trehalose 6-phosphate [cytosol]

40. Urate permease
   H+ [extracellular space] + Urate [extracellular space] <-> H+ [cytosol] + Urate [cytosol]

41. Xanthine transport in via proton symport
   H+ [extracellular space] + Xanthine [extracellular space] -> H+ [cytosol] + Xanthine [cytosol]
   Genes: WP_093882392.1

42. Zinc transport out via antiport
   Zinc [cytosol] + H+ [extracellular space] + Potassium [extracellular space] -> H+ [cytosol] + Potassium [cytosol] + Zinc [extracellular space]
   Genes: WP_093884398.1